One subsystem of Gut microbiome atlas model msp_0243, a genome-scale metabolic model of [Clostridium] sp. CAG:253 (metagenomic species pangenome msp_0243): 24 reactions.
The model file names no subsystems; reactions are grouped by the subsystem or pathway that their identifiers have in BiGG, VMH, KEGG or MetaCyc, so a group may be only a fragment of its pathway.

- H2O + Chitobiose => 2 N-Acetyl-D-glucosamine in the cytosol. Hexosaminidase (EC 3.2.1.52), no gene assigned.
- D-Glucosamine1-phosphate <=> D-Glucosamine phosphate in the cytosol. D-Glucosamine 1-phosphate 1,6-phosphomutase (EC 5.4.2.10, 5.4.2.2), no gene assigned.
- H2O + D-Glucosamine phosphate <=> NH3 + D-fructose-6-phosphate in the cytosol. D-Glucosamine-6-phosphate ketol-isomerase(deaminating) (EC 3.5.99.6), no gene assigned.
- CDP-glucose => H2O + CDP-4-dehydro-6-deoxy-D-glucose in the cytosol. CDPglucose 4,6-hydro-lyase (EC 4.2.1.45), no gene assigned.
- NADH + H+ + CDP-4-dehydro-6-deoxy-D-glucose => H2O + NAD + CDP-4-dehydro-3,6-dideoxy-D-glucose in the cytosol. CDP-4-dehydro-3,6-dideoxy-D-glucose:NAD+ 3-oxydoreductase (EC 1.17.1.1), no gene assigned.
- NADPH + H+ + CDP-4-dehydro-6-deoxy-D-glucose => H2O + NADP + CDP-4-dehydro-3,6-dideoxy-D-glucose in the cytosol. CDP-4-dehydro-3,6-dideoxy-D-glucose:NADP+ 3-oxydoreductase (EC 1.17.1.1), no gene assigned.
- CTP + NeuNGc => PPi + CMP-NeuNGc in the cytosol. CTP:N-acylneuraminate cytidylyltransferase (EC 2.7.7.43), no gene assigned.
- Acetyl-CoA + D-Glucosamine1-phosphate => CoA + H+ + N-Acetyl-D-glucosamine1-phosphate in the cytosol. Acetyl-CoA:D-glucosamine-1-phosphate N-acetyltransferase (EC 2.3.1.157, 2.3.1.4), no gene assigned.
- UTP + N-Acetyl-D-glucosamine1-phosphate <=> PPi + UDP-N-acetylglucosamine in the cytosol. UTP:N-acetyl-alpha-D-glucosamine-1-phosphate uridylyltransferase (EC 2.7.7.23), no gene assigned.
- H2O + UDP-N-acetylglucosamine => UDP + N-Acetyl-D-mannosamine in the cytosol. UDP-N-acetyl-D-glucosamine 2-epimerase (EC 5.1.3.14), no gene assigned.
- H2O + Phosphoenolpyruvate + N-Acetyl-D-mannosamine => Phosphate + H+ + Neu5Ac in the cytosol. N-Acetylneuraminate pyruvate-lyase (pyruvate-phosphorylating) (EC 2.5.1.56, 4.1.3.19), no gene assigned.
- CTP + Neu5Ac => PPi + CMP-N-acetylneuraminate in the cytosol. CTP:N-acylneuraminate cytidylyltransferase (EC 2.7.7.43), no gene assigned.
- ATP + N-Acetyl-D-mannosamine => ADP + N-Acetylmannosamine 6-phosphate in the cytosol. ATP:N-acyl-D-mannosamine 6-phosphotransferase (EC 2.7.1.60), no gene assigned.
- N-Acetyl-D-glucosamine 6-phosphate <=> N-Acetylmannosamine 6-phosphate in the cytosol. N-Acetyl-D-glucosamine 6-phosphate 2-epimerase (EC 5.1.3.9), no gene assigned.
- H2O + Phosphoenolpyruvate + N-Acetylmannosamine 6-phosphate => Phosphate + H+ + N-Acetylneuraminate 9-phosphate in the cytosol. N-Acetylneuraminate 9-phosphate pyruvate-lyase (EC 2.5.1.56, 2.5.1.57), no gene assigned.
- UDP-N-acetylglucosamine <=> UDP-N-acetyl-D-mannosamine in the cytosol. UDP-N-acetyl-D-glucosamine 2-epimerase (EC 5.1.3.14), no gene assigned.
- H2O + UDP-N-acetyl-D-mannosamine => UDP + N-Acetyl-D-mannosamine in the cytosol. rxn01953 (EC 3.1.4.-, 5.1.3.14), no gene assigned.
- H2O + 2 NAD + UDP-N-acetyl-D-mannosamine => 2 NADH + 3 H+ + UDP-N-acetyl-D-mannosaminouronate in the cytosol. UDP-N-acetyl-D-mannosamine:NAD+ 1-oxidoreductase (EC 1.1.1.-), no gene assigned.
- UDP-N-acetylglucosamine + Phosphoenolpyruvate <=> Phosphate + H+ + UDP-N-acetylglucosamine enolpyruvate in the cytosol. Phosphoenolpyruvate:UDP-N-acetyl-D-glucosamine (EC 2.5.1.7), no gene assigned.
- NADH + H+ + UDP-N-acetylglucosamine enolpyruvate => NAD + UDP-MurNAc in the cytosol. UDP-N-acetylmuramate:NADP+ oxidoreductase (EC 1.1.1.158), no gene assigned.
- NADPH + H+ + UDP-N-acetylglucosamine enolpyruvate => NADP + UDP-MurNAc in the cytosol. UDP-N-acetylmuramate:NADP+ oxidoreductase (EC 1.1.1.158), no gene assigned.
- 2-Oxoglutarate + UDP-L-Ara4N => L-Glutamate + UDP-L-Ara4O in the cytosol. rxn07474 (EC 2.6.1.-), no gene assigned.
- H2O + MurNAc 6-phosphate => D-Lactate + N-Acetyl-D-glucosamine 6-phosphate in the cytosol. N-acetylmuramate 6-phosphate hydrolase (EC 4.2.1.126), no gene assigned.
- H2O + N-Acetyl-D-glucosamine 6-phosphate => Acetate + D-Glucosamine phosphate in the cytosol. N-Acetyl-D-glucosamine-6-phosphate amidohydrolase (EC 3.5.1.25), no gene assigned.

Subsystem: Amino sugar and nucleotide sugar metabolism